Transport, periplasmatic in Escherichia coli E2348 69 (part 1 of 6)
Subsystem of AGORA2 Escherichia coli E2348 69, a genome-scale metabolic model of Escherichia coli E2348 69, version 2.01. It holds 1136 reactions.

1. 1,5-Diaminopentane diffusion extracellular to periplasm (15DAPtex)
   1,5-Diaminopentane [extracellular space] <-> 1,5-Diaminopentane [periplasm]

2. Lysine/Cadaverine antiporter, periplasmatic (CADVtpp)
   1,5-Diaminopentane [cytosol] + proton [periplasm] + L-lysine [periplasm] <-> 1,5-Diaminopentane [periplasm] + proton [cytosol] + L-lysine [cytosol]

3. L-lysine reversible transport via proton symport, periplasmatic (LYSt2rpp)
   proton [periplasm] + L-lysine [periplasm] <-> proton [cytosol] + L-lysine [cytosol]

4. 1,5-Diaminopentane (cadaverine) export, periplasmatic (15DAPtpp)
   1,5-Diaminopentane [cytosol] -> 1,5-Diaminopentane [periplasm]

5. 1-hydroxy S-ibuprofen-glucuronide diffusion extracellular to periplasm (1HIBUPGLU_Stex)
   1-hydroxy S-ibuprofen-glucuronide [extracellular space] <-> 1-hydroxy S-ibuprofen-glucuronide [periplasm]

6. Glucuronate transport in via proton symport (in),1-hydroxy S-ibuprofen-glucuronide, periplasmatic (1HIBUPGLU_St2pp)
   1-hydroxy S-ibuprofen-glucuronide [periplasm] + proton [periplasm] -> 1-hydroxy S-ibuprofen-glucuronide [cytosol] + proton [cytosol]

7. beta-glucuronidase reaction product export,1-hydroxy S-ibuprofen, periplasmatic (1HIBUP_Stepp)
   1-hydroxy S-ibuprofen [cytosol] -> 1-hydroxy S-ibuprofen [periplasm]

8. 1-hydroxy S-ibuprofen diffusion extracellular to periplasm (1HIBUP_Stex)
   1-hydroxy S-ibuprofen [extracellular space] <-> 1-hydroxy S-ibuprofen [periplasm]

9. 1-OH-midazolam-glucuronide diffusion extracellular to periplasm (1HMDGLUCtex)
   1-OH-midazolam-glucuronide [extracellular space] <-> 1-OH-midazolam-glucuronide [periplasm]

10. Glucuronate transport in via proton symport 1-OH-midazolam-glucuronide, periplasmatic (1HMDGLUCt2pp)
   1-OH-midazolam-glucuronide [periplasm] + proton [periplasm] -> 1-OH-midazolam-glucuronide [cytosol] + proton [cytosol]

11. beta-glucuronidase reaction product export 1-OH-midazolam, periplasmatic (1OHMDZtepp)
   1-OH-midazolam [cytosol] -> 1-OH-midazolam [periplasm]

12. 1-OH-midazolam diffusion extracellular to periplasm (1OHMDZtex)
   1-OH-midazolam [extracellular space] <-> 1-OH-midazolam [periplasm]

13. 2-Dehydro-3-deoxy-D-gluconate diffusion extracellular to periplasm (2DDGLCNtex)
   2-Dehydro-3-deoxy-D-gluconate [extracellular space] <-> 2-Dehydro-3-deoxy-D-gluconate [periplasm]

14. 2-dehydro-3-deoxy-D-gluconate transport via proton symport, reversible, periplasmatic (DDGLCNt2rpp)
   2-Dehydro-3-deoxy-D-gluconate [periplasm] + proton [periplasm] <-> 2-Dehydro-3-deoxy-D-gluconate [cytosol] + proton [cytosol]

15. 2-Demethylmenaquinone 8 diffusion extracellular to periplasm (2DMMQ8tex)
   2-Demethylmenaquinone 8 [extracellular space] <-> 2-Demethylmenaquinone 8 [periplasm]

16. 2-Demethylmenaquinone 8 uptake via ABC transporter, periplasmatic (2DMMQ8abcpp)
   2-Demethylmenaquinone 8 [periplasm] + ATP [cytosol] + Water [cytosol] -> 2-Demethylmenaquinone 8 [cytosol] + ADP [cytosol] + proton [cytosol] + hydrogenphosphate [cytosol]

17. 2-hydroxy-atorvastatin-acyl-glucuronide diffusion extracellular to periplasm (2HATVACIDGLUCtex)
   2-hydroxy-atorvastatin-acyl-glucuronide [extracellular space] <-> 2-hydroxy-atorvastatin-acyl-glucuronide [periplasm]

18. Glucuronate transport in via proton symport 2-hydroxy-atorvastatin-acyl-glucuronide, periplasmatic (2HATVACIDGLUCt2pp)
   2-hydroxy-atorvastatin-acyl-glucuronide [periplasm] + proton [periplasm] -> 2-hydroxy-atorvastatin-acyl-glucuronide [cytosol] + proton [cytosol]

19. beta-glucuronidase reaction product export 2-hydroxy-atorvastatin-acid / ortho-hydroxy-atorvastatin acid, periplasmatic (2HATVACIDtepp)
   2-hydroxy-atorvastatin-acid / ortho-hydroxy-atorvastatin acid [cytosol] -> 2-hydroxy-atorvastatin-acid / ortho-hydroxy-atorvastatin acid [periplasm]

20. 2-hydroxy-atorvastatin-acid / ortho-hydroxy-atorvastatin acid diffusion extracellular to periplasm (2HATVACIDtex)
   2-hydroxy-atorvastatin-acid / ortho-hydroxy-atorvastatin acid [extracellular space] <-> 2-hydroxy-atorvastatin-acid / ortho-hydroxy-atorvastatin acid [periplasm]

21. 2-hydroxy-atorvastatin-lactone-glucuronide diffusion extracellular to periplasm (2HATVLACGLUCtex)
   2-hydroxy-atorvastatin-lactone-glucuronide [extracellular space] <-> 2-hydroxy-atorvastatin-lactone-glucuronide [periplasm]

22. Glucuronate transport in via proton symport 2-hydroxy-atorvastatin-lactone-glucuronide, periplasmatic (2HATVLACGLUCt2pp)
   2-hydroxy-atorvastatin-lactone-glucuronide [periplasm] + proton [periplasm] -> 2-hydroxy-atorvastatin-lactone-glucuronide [cytosol] + proton [cytosol]

23. beta-glucuronidase reaction product export 2-hydroxy-atorvastatin-lactone / ortho-hydroxy-atorvastatin lactone, periplasmatic (2HATVLACtepp)
   2-hydroxy-atorvastatin-lactone / ortho-hydroxy-atorvastatin lactone [cytosol] -> 2-hydroxy-atorvastatin-lactone / ortho-hydroxy-atorvastatin lactone [periplasm]

24. 2-hydroxy-atorvastatin-lactone / ortho-hydroxy-atorvastatin lactone diffusion extracellular to periplasm (2HATVLACtex)
   2-hydroxy-atorvastatin-lactone / ortho-hydroxy-atorvastatin lactone [extracellular space] <-> 2-hydroxy-atorvastatin-lactone / ortho-hydroxy-atorvastatin lactone [periplasm]

25. 2-hydroxy S-ibuprofen-glucuronide diffusion extracellular to periplasm (2HIBUPGLU_Stex)
   2-hydroxy S-ibuprofen-glucuronide [extracellular space] <-> 2-hydroxy S-ibuprofen-glucuronide [periplasm]

26. Glucuronate transport in via proton symport (in),2-hydroxy S-ibuprofen-glucuronide, periplasmatic (2HIBUPGLU_St2pp)
   2-hydroxy S-ibuprofen-glucuronide [periplasm] + proton [periplasm] -> 2-hydroxy S-ibuprofen-glucuronide [cytosol] + proton [cytosol]

27. beta-glucuronidase reaction product export,2-hydroxy-S-ibuprofen, periplasmatic (2HIBUP_Stepp)
   2-hydroxy-S-ibuprofen [cytosol] -> 2-hydroxy-S-ibuprofen [periplasm]

28. 2-hydroxy-S-ibuprofen diffusion extracellular to periplasm (2HIBUP_Stex)
   2-hydroxy-S-ibuprofen [extracellular space] <-> 2-hydroxy-S-ibuprofen [periplasm]

29. 2-Hydroxyphenylacetate diffusion extracellular to periplasm (2HYOXPLACtex)
   2-Hydroxyphenylacetate [extracellular space] <-> 2-Hydroxyphenylacetate [periplasm]

30. 2-Hydroxyphenylacetate transport in via proton symport reversible, periplasmatic (2HYOXPLACt2rpp)
   2-Hydroxyphenylacetate [periplasm] + proton [periplasm] <-> 2-Hydroxyphenylacetate [cytosol] + proton [cytosol]

31. 2-Oxobutanoate diffusion extracellular to periplasm (2OBUTtex)
   2-Oxobutanoate [extracellular space] <-> 2-Oxobutanoate [periplasm]

32. 2-Oxobutanoate transport via proton symport, reversible, periplasmatic (2OBUTt2rpp)
   2-Oxobutanoate [periplasm] + proton [periplasm] <-> 2-Oxobutanoate [cytosol] + proton [cytosol]

33. 2-Hydroxy Carbamazepine Glucuronide diffusion extracellular to periplasm (2OH_CBZ_GLCtex)
   2-Hydroxy Carbamazepine Glucuronide [extracellular space] <-> 2-Hydroxy Carbamazepine Glucuronide [periplasm]

34. Glucuronate transport in via proton symport 2-Hydroxy Carbamazepine Glucuronide, periplasmatic (2OH_CBZ_GLCt2pp)
   2-Hydroxy Carbamazepine Glucuronide [periplasm] + proton [periplasm] -> 2-Hydroxy Carbamazepine Glucuronide [cytosol] + proton [cytosol]

35. beta-glucuronidase reaction product export 2-Hydroxycarbamazepine, periplasmatic (2OH_CBZtepp)
   2-Hydroxycarbamazepine [cytosol] -> 2-Hydroxycarbamazepine [periplasm]

36. 2-Hydroxycarbamazepine diffusion extracellular to periplasm (2OH_CBZtex)
   2-Hydroxycarbamazepine [extracellular space] <-> 2-Hydroxycarbamazepine [periplasm]

37. 2-Hydroxymetronidazole Glucuronide diffusion extracellular to periplasm (2OH_MTZ_GLCtex)
   2-Hydroxymetronidazole Glucuronide [extracellular space] <-> 2-Hydroxymetronidazole Glucuronide [periplasm]

38. Glucuronate transport in via proton symport 2-Hydroxymetronidazole Glucuronide, periplasmatic (2OH_MTZ_GLCt2pp)
   2-Hydroxymetronidazole Glucuronide [periplasm] + proton [periplasm] -> 2-Hydroxymetronidazole Glucuronide [cytosol] + proton [cytosol]

39. beta-glucuronidase reaction product export 2-Hydroxymetronidazole, periplasmatic (2OH_MTZtepp)
   2-Hydroxymetronidazole [cytosol] -> 2-Hydroxymetronidazole [periplasm]

40. 2-Hydroxymetronidazole diffusion extracellular to periplasm (2OH_MTZtex)
   2-Hydroxymetronidazole [extracellular space] <-> 2-Hydroxymetronidazole [periplasm]

41. 3-hydroxy S-ibuprofen-glucuronide diffusion extracellular to periplasm (3HIBUPGLU_Stex)
   3-hydroxy S-ibuprofen-glucuronide [extracellular space] <-> 3-hydroxy S-ibuprofen-glucuronide [periplasm]

42. Glucuronate transport in via proton symport (in),3-hydroxy S-ibuprofen-glucuronide, periplasmatic (3HIBUPGLU_St2pp)
   3-hydroxy S-ibuprofen-glucuronide [periplasm] + proton [periplasm] -> 3-hydroxy S-ibuprofen-glucuronide [cytosol] + proton [cytosol]

43. beta-glucuronidase reaction product export,3-hydroxy S-ibuprofen, periplasmatic (3HIBUP_Stepp)
   3-hydroxy S-ibuprofen [cytosol] -> 3-hydroxy S-ibuprofen [periplasm]

44. 3-hydroxy S-ibuprofen diffusion extracellular to periplasm (3HIBUP_Stex)
   3-hydroxy S-ibuprofen [extracellular space] <-> 3-hydroxy S-ibuprofen [periplasm]

45. beta-glucuronidase reaction product export 3-methoxy-acetaminophen, periplasmatic (3MEACMPtepp)
   3-methoxy-acetaminophen [cytosol] -> 3-methoxy-acetaminophen [periplasm]

46. 3-methoxy-acetaminophen diffusion extracellular to periplasm (3MEACMPtex)
   3-methoxy-acetaminophen [extracellular space] <-> 3-methoxy-acetaminophen [periplasm]

47. 3-Hydroxy Carbamazepine Glucuronide diffusion extracellular to periplasm (3OH_CBZ_GLCtex)
   3-Hydroxy Carbamazepine Glucuronide [extracellular space] <-> 3-Hydroxy Carbamazepine Glucuronide [periplasm]

48. Glucuronate transport in via proton symport 3-Hydroxy Carbamazepine Glucuronide, periplasmatic (3OH_CBZ_GLCt2pp)
   3-Hydroxy Carbamazepine Glucuronide [periplasm] + proton [periplasm] -> 3-Hydroxy Carbamazepine Glucuronide [cytosol] + proton [cytosol]

49. beta-glucuronidase reaction product export 3-Hydroxycarbamazepine, periplasmatic (3OH_CBZtepp)
   3-Hydroxycarbamazepine [cytosol] -> 3-Hydroxycarbamazepine [periplasm]

50. 3-Hydroxycarbamazepine diffusion extracellular to periplasm (3OH_CBZtex)
   3-Hydroxycarbamazepine [extracellular space] <-> 3-Hydroxycarbamazepine [periplasm]

51. 3-Hydroxydesloratadine Glucuronide diffusion extracellular to periplasm (3OH_DLOR_GLCtex)
   3-Hydroxydesloratadine Glucuronide [extracellular space] <-> 3-Hydroxydesloratadine Glucuronide [periplasm]

52. Glucuronate transport in via proton symport 3-Hydroxydesloratadine Glucuronide, periplasmatic (3OH_DLOR_GLCt2pp)
   3-Hydroxydesloratadine Glucuronide [periplasm] + proton [periplasm] -> 3-Hydroxydesloratadine Glucuronide [cytosol] + proton [cytosol]

53. beta-glucuronidase reaction product export 3-Hydroxydesloratadine, periplasmatic (3OH_DLORtepp)
   3-Hydroxydesloratadine [cytosol] -> 3-Hydroxydesloratadine [periplasm]

54. 3-Hydroxydesloratadine diffusion extracellular to periplasm (3OH_DLORtex)
   3-Hydroxydesloratadine [extracellular space] <-> 3-Hydroxydesloratadine [periplasm]

55. 3-Hydroxy N-Desethylamiodarone Glucuronide (3-Hydroxy_MDEA_Glc) (M15) diffusion extracellular to periplasm (3OH_MDEA_GLCtex)
   3-Hydroxy N-Desethylamiodarone Glucuronide (3-Hydroxy_MDEA_Glc) (M15) [extracellular space] <-> 3-Hydroxy N-Desethylamiodarone Glucuronide (3-Hydroxy_MDEA_Glc) (M15) [periplasm]

56. Glucuronate transport in via proton symport 3-Hydroxy N-Desethylamiodarone Glucuronide (3-Hydroxy_MDEA_Glc) (M15), periplasmatic (3OH_MDEA_GLCt2pp)
   3-Hydroxy N-Desethylamiodarone Glucuronide (3-Hydroxy_MDEA_Glc) (M15) [periplasm] + proton [periplasm] -> 3-Hydroxy N-Desethylamiodarone Glucuronide (3-Hydroxy_MDEA_Glc) (M15) [cytosol] + proton [cytosol]

57. beta-glucuronidase reaction product export 3-Hydroxy N-Desethylamiodarone (3-Hydroxy_MDEA) (M8), periplasmatic (3OH_MDEAtepp)
   3-Hydroxy N-Desethylamiodarone (3-Hydroxy_MDEA) (M8) [cytosol] -> 3-Hydroxy N-Desethylamiodarone (3-Hydroxy_MDEA) (M8) [periplasm]

58. 3-Hydroxy N-Desethylamiodarone (3-Hydroxy_MDEA) (M8) diffusion extracellular to periplasm (3OH_MDEAtex)
   3-Hydroxy N-Desethylamiodarone (3-Hydroxy_MDEA) (M8) [extracellular space] <-> 3-Hydroxy N-Desethylamiodarone (3-Hydroxy_MDEA) (M8) [periplasm]

59. 3-Hydroxymorphinan O-Glucuronide diffusion extracellular to periplasm (3OH_MXN_GLCtex)
   3-Hydroxymorphinan O-Glucuronide [extracellular space] <-> 3-Hydroxymorphinan O-Glucuronide [periplasm]

60. Glucuronate transport in via proton symport 3-Hydroxymorphinan O-Glucuronide, periplasmatic (3OH_MXN_GLCt2pp)
   3-Hydroxymorphinan O-Glucuronide [periplasm] + proton [periplasm] -> 3-Hydroxymorphinan O-Glucuronide [cytosol] + proton [cytosol]

61. beta-glucuronidase reaction product export 3-Hydroxymorphinan, periplasmatic (3OH_MXNtepp)
   3-Hydroxymorphinan [cytosol] -> 3-Hydroxymorphinan [periplasm]

62. 3-Hydroxymorphinan diffusion extracellular to periplasm (3OH_MXNtex)
   3-Hydroxymorphinan [extracellular space] <-> 3-Hydroxymorphinan [periplasm]

63. 4-Aminobutanoate diffusion extracellular to periplasm (4ABUTtex)
   4-Aminobutanoate [extracellular space] <-> 4-Aminobutanoate [periplasm]

64. 4-aminobutyrate reversible transport in via proton symport, irreversible, periplasmatic (ABUTt2pp)
   4-Aminobutanoate [periplasm] + proton [periplasm] -> 4-Aminobutanoate [cytosol] + proton [cytosol]

65. 4-aminobutyrate/glutamate antiport, periplasmatic (GLUABUTt7pp)
   4-Aminobutanoate [cytosol] + L-glutamate [periplasm] <-> 4-Aminobutanoate [periplasm] + L-glutamate [cytosol]

66. 4-Aminobenzoate diffusion extracellular to periplasm (4ABZtex)
   4-Aminobenzoate [extracellular space] <-> 4-Aminobenzoate [periplasm]

67. 4-aminobenzoic acid transport via proton symport, periplasmatic (4ABZt2pp)
   4-Aminobenzoate [periplasm] + proton [periplasm] -> 4-Aminobenzoate [cytosol] + proton [cytosol]

68. 4-Dehydroxytempol 1-O-Glucuronide diffusion extracellular to periplasm (4DH_TPNO_1GLCtex)
   4-Dehydroxytempol 1-O-Glucuronide [extracellular space] <-> 4-Dehydroxytempol 1-O-Glucuronide [periplasm]

69. Glucuronate transport in via proton symport 4-Dehydroxytempol 1-O-Glucuronide, periplasmatic (4DH_TPNO_1GLCt2pp)
   4-Dehydroxytempol 1-O-Glucuronide [periplasm] + proton [periplasm] -> 4-Dehydroxytempol 1-O-Glucuronide [cytosol] + proton [cytosol]

70. beta-glucuronidase reaction product export 4-Dehydroxytempol, periplasmatic (4DH_TPNOtepp)
   4-Dehydroxytempol [cytosol] -> 4-Dehydroxytempol [periplasm]

71. 4-Dehydroxytempol diffusion extracellular to periplasm (4DH_TPNOtex)
   4-Dehydroxytempol [extracellular space] <-> 4-Dehydroxytempol [periplasm]

72. 4-OH-midazolam-glucuronide diffusion extracellular to periplasm (4HMDGLUCtex)
   4-OH-midazolam-glucuronide [extracellular space] <-> 4-OH-midazolam-glucuronide [periplasm]

73. Glucuronate transport in via proton symport 4-OH-midazolam-glucuronide, periplasmatic (4HMDGLUCt2pp)
   4-OH-midazolam-glucuronide [periplasm] + proton [periplasm] -> 4-OH-midazolam-glucuronide [cytosol] + proton [cytosol]

74. beta-glucuronidase reaction product export 4-OH-midazolam, periplasmatic (4OHMDZtepp)
   4-OH-midazolam [cytosol] -> 4-OH-midazolam [periplasm]

75. 4-OH-midazolam diffusion extracellular to periplasm (4OHMDZtex)
   4-OH-midazolam [extracellular space] <-> 4-OH-midazolam [periplasm]

76. 4-Hydroxydiclofenac Glucuronide diffusion extracellular to periplasm (4OH_DCF_GLCtex)
   4-Hydroxydiclofenac Glucuronide [extracellular space] <-> 4-Hydroxydiclofenac Glucuronide [periplasm]

77. Glucuronate transport in via proton symport 4-Hydroxydiclofenac Glucuronide, periplasmatic (4OH_DCF_GLCt2pp)
   4-Hydroxydiclofenac Glucuronide [periplasm] + proton [periplasm] -> 4-Hydroxydiclofenac Glucuronide [cytosol] + proton [cytosol]

78. beta-glucuronidase reaction product export 4-Hydroxydiclofenac, periplasmatic (4OH_DCFtepp)
   4-Hydroxydiclofenac [cytosol] -> 4-Hydroxydiclofenac [periplasm]

79. 4-Hydroxydiclofenac diffusion extracellular to periplasm (4OH_DCFtex)
   4-Hydroxydiclofenac [extracellular space] <-> 4-Hydroxydiclofenac [periplasm]

80. 4-Hydroxybenzyl Ketoprofen Glucuronide diffusion extracellular to periplasm (4OH_KP_GLCtex)
   4-Hydroxybenzyl Ketoprofen Glucuronide [extracellular space] <-> 4-Hydroxybenzyl Ketoprofen Glucuronide [periplasm]

81. Glucuronate transport in via proton symport 4-Hydroxybenzyl Ketoprofen Glucuronide, periplasmatic (4OH_KP_GLCt2pp)
   4-Hydroxybenzyl Ketoprofen Glucuronide [periplasm] + proton [periplasm] -> 4-Hydroxybenzyl Ketoprofen Glucuronide [cytosol] + proton [cytosol]

82. beta-glucuronidase reaction product export 4-Hydroxybenzyl Ketoprofen, periplasmatic (4OH_KPtepp)
   4-Hydroxybenzyl Ketoprofen [cytosol] -> 4-Hydroxybenzyl Ketoprofen [periplasm]

83. 4-Hydroxybenzyl Ketoprofen diffusion extracellular to periplasm (4OH_KPtex)
   4-Hydroxybenzyl Ketoprofen [extracellular space] <-> 4-Hydroxybenzyl Ketoprofen [periplasm]

84. 4-Hydroxy Levamisole Glucuronide diffusion extracellular to periplasm (4OH_LEVOLE_GLCtex)
   4-Hydroxy Levamisole Glucuronide [extracellular space] <-> 4-Hydroxy Levamisole Glucuronide [periplasm]

85. Glucuronate transport in via proton symport 4-Hydroxy Levamisole Glucuronide, periplasmatic (4OH_LEVOLE_GLCt2pp)
   4-Hydroxy Levamisole Glucuronide [periplasm] + proton [periplasm] -> 4-Hydroxy Levamisole Glucuronide [cytosol] + proton [cytosol]

86. beta-glucuronidase reaction product export 4-Hydroxy Levamisole (M1), periplasmatic (4OH_LEVOLEtepp)
   4-Hydroxy Levamisole (M1) [cytosol] -> 4-Hydroxy Levamisole (M1) [periplasm]

87. 4-Hydroxy Levamisole (M1) diffusion extracellular to periplasm (4OH_LEVOLEtex)
   4-Hydroxy Levamisole (M1) [extracellular space] <-> 4-Hydroxy Levamisole (M1) [periplasm]

88. 4-Hydroxymethamphetamine Glucuronide diffusion extracellular to periplasm (4OH_METH_GLCtex)
   4-Hydroxymethamphetamine Glucuronide [extracellular space] <-> 4-Hydroxymethamphetamine Glucuronide [periplasm]

89. Glucuronate transport in via proton symport 4-Hydroxymethamphetamine Glucuronide, periplasmatic (4OH_METH_GLCt2pp)
   4-Hydroxymethamphetamine Glucuronide [periplasm] + proton [periplasm] -> 4-Hydroxymethamphetamine Glucuronide [cytosol] + proton [cytosol]

90. beta-glucuronidase reaction product export 4-Hydroxymethamphetamine, periplasmatic (4OH_METHtepp)
   4-Hydroxymethamphetamine [cytosol] -> 4-Hydroxymethamphetamine [periplasm]

91. 4-Hydroxymethamphetamine diffusion extracellular to periplasm (4OH_METHtex)
   4-Hydroxymethamphetamine [extracellular space] <-> 4-Hydroxymethamphetamine [periplasm]

92. 4-Hydroxypropranolol Glucuronide diffusion extracellular to periplasm (4OH_PROPL_GLCtex)
   4-Hydroxypropranolol Glucuronide [extracellular space] <-> 4-Hydroxypropranolol Glucuronide [periplasm]

93. Glucuronate transport in via proton symport 4-Hydroxypropranolol Glucuronide, periplasmatic (4OH_PROPL_GLCt2pp)
   4-Hydroxypropranolol Glucuronide [periplasm] + proton [periplasm] -> 4-Hydroxypropranolol Glucuronide [cytosol] + proton [cytosol]

94. beta-glucuronidase reaction product export 4-Hydroxypropanolol, periplasmatic (4OH_PROPLtepp)
   4-Hydroxypropanolol [cytosol] -> 4-Hydroxypropanolol [periplasm]

95. 4-Hydroxypropanolol diffusion extracellular to periplasm (4OH_PROPLtex)
   4-Hydroxypropanolol [extracellular space] <-> 4-Hydroxypropanolol [periplasm]

96. 4-Hydroxy Triazolam Glucuronide diffusion extracellular to periplasm (4OH_TRZ_GLCtex)
   4-Hydroxy Triazolam Glucuronide [extracellular space] <-> 4-Hydroxy Triazolam Glucuronide [periplasm]

97. Glucuronate transport in via proton symport 4-Hydroxy Triazolam Glucuronide, periplasmatic (4OH_TRZ_GLCt2pp)
   4-Hydroxy Triazolam Glucuronide [periplasm] + proton [periplasm] -> 4-Hydroxy Triazolam Glucuronide [cytosol] + proton [cytosol]

98. beta-glucuronidase reaction product export 4-Hydroxytriazolam, periplasmatic (4OH_TRZtepp)
   4-Hydroxytriazolam [cytosol] -> 4-Hydroxytriazolam [periplasm]

99. 4-Hydroxytriazolam diffusion extracellular to periplasm (4OH_TRZtex)
   4-Hydroxytriazolam [extracellular space] <-> 4-Hydroxytriazolam [periplasm]

100. 4-Hydroxyvoriconazole Glucuronide diffusion extracellular to periplasm (4OH_VCZ_GLCtex)
   4-Hydroxyvoriconazole Glucuronide [extracellular space] <-> 4-Hydroxyvoriconazole Glucuronide [periplasm]

101. Glucuronate transport in via proton symport 4-Hydroxyvoriconazole Glucuronide, periplasmatic (4OH_VCZ_GLCt2pp)
   4-Hydroxyvoriconazole Glucuronide [periplasm] + proton [periplasm] -> 4-Hydroxyvoriconazole Glucuronide [cytosol] + proton [cytosol]

102. beta-glucuronidase reaction product export 4-Hydroxyvoriconazole, periplasmatic (4OH_VCZtepp)
   4-Hydroxyvoriconazole [cytosol] -> 4-Hydroxyvoriconazole [periplasm]

103. 4-Hydroxyvoriconazole diffusion extracellular to periplasm (4OH_VCZtex)
   4-Hydroxyvoriconazole [extracellular space] <-> 4-Hydroxyvoriconazole [periplasm]

104. 5-aminosalicylic acid (Mesalamine) diffusion extracellular to periplasm (5ASAtex)
   5-Aminosalicylic Acid (Mesalamine) [extracellular space] <-> 5-Aminosalicylic Acid (Mesalamine) [periplasm]

105. 5-aminosalicylic acid permease, periplasmatic (5ASAppp)
   5-Aminosalicylic Acid (Mesalamine) [periplasm] <-> 5-Aminosalicylic Acid (Mesalamine) [cytosol]

106. 5-Fluorouracil diffusion extracellular to periplasm (5FURAtex)
   5-Fluorouracil [extracellular space] <-> 5-Fluorouracil [periplasm]

107. 5-Fluorouracil transport via Faciliated Diffusion, periplasmatic (5FURAtpp)
   5-Fluorouracil [periplasm] <-> 5-Fluorouracil [cytosol]

108. 5-Methyltetrahydrofolate diffusion extracellular to periplasm (5MTHFtex)
   5-Methyltetrahydrofolate [extracellular space] <-> 5-Methyltetrahydrofolate [periplasm]

109. 5-hydroxy-fluvastatin-glucuronide diffusion extracellular to periplasm (5OHFVSGLUtex)
   5-hydroxy-fluvastatin-glucuronide [extracellular space] <-> 5-hydroxy-fluvastatin-glucuronide [periplasm]

110. Glucuronate transport in via proton symport 5-hydroxy-fluvastatin-glucuronide, periplasmatic (5OHFVSGLUt2pp)
   5-hydroxy-fluvastatin-glucuronide [periplasm] + proton [periplasm] -> 5-hydroxy-fluvastatin-glucuronide [cytosol] + proton [cytosol]

111. beta-glucuronidase reaction product export 5-hydroxy-fluvastatin, periplasmatic (5OHFVStepp)
   5-hydroxy-fluvastatin [cytosol] -> 5-hydroxy-fluvastatin [periplasm]

112. 5-hydroxy-fluvastatin diffusion extracellular to periplasm (5OHFVStex)
   5-hydroxy-fluvastatin [extracellular space] <-> 5-hydroxy-fluvastatin [periplasm]

113. 5-Hydroxy-Sulfapyridine-O-Glucuronide diffusion extracellular to periplasm (5OH_SULFP_GLCtex)
   5-Hydroxy-Sulfapyridine-O-Glucuronide [extracellular space] <-> 5-Hydroxy-Sulfapyridine-O-Glucuronide [periplasm]

114. Glucuronate transport in via proton symport 5-Hydroxy-Sulfapyridine-O-Glucuronide, periplasmatic (5OH_SULFP_GLCt2pp)
   5-Hydroxy-Sulfapyridine-O-Glucuronide [periplasm] + proton [periplasm] -> 5-Hydroxy-Sulfapyridine-O-Glucuronide [cytosol] + proton [cytosol]

115. beta-glucuronidase reaction product export 5-Hydroxy-Sulfapyridine, periplasmatic (5OH_SULFPtepp)
   5-Hydroxy-Sulfapyridine [cytosol] -> 5-Hydroxy-Sulfapyridine [periplasm]

116. 5-Hydroxy-Sulfapyridine diffusion extracellular to periplasm (5OH_SULFPtex)
   5-Hydroxy-Sulfapyridine [extracellular space] <-> 5-Hydroxy-Sulfapyridine [periplasm]

117. 6-beta-OH-gliclazide-glucuronide diffusion extracellular to periplasm (6BHGLZGLCtex)
   6-beta-OH-gliclazide-glucuronide [extracellular space] <-> 6-beta-OH-gliclazide-glucuronide [periplasm]

118. Glucuronate transport in via proton symport 6-beta-OH-gliclazide-glucuronide, periplasmatic (6BHGLZGLCt2pp)
   6-beta-OH-gliclazide-glucuronide [periplasm] + proton [periplasm] -> 6-beta-OH-gliclazide-glucuronide [cytosol] + proton [cytosol]

119. beta-glucuronidase reaction product export 6-beta-OH-gliclazide, periplasmatic (6BHGLZtepp)
   6-beta-OH-gliclazide [cytosol] -> 6-beta-OH-gliclazide [periplasm]

120. 6-beta-OH-gliclazide diffusion extracellular to periplasm (6BHGLZtex)
   6-beta-OH-gliclazide [extracellular space] <-> 6-beta-OH-gliclazide [periplasm]

121. 6-hydroxy-fluvastatin-glucuronide diffusion extracellular to periplasm (6OHFVSGLUtex)
   6-hydroxy-fluvastatin-glucuronide [extracellular space] <-> 6-hydroxy-fluvastatin-glucuronide [periplasm]

122. Glucuronate transport in via proton symport 6-hydroxy-fluvastatin-glucuronide, periplasmatic (6OHFVSGLUt2pp)
   6-hydroxy-fluvastatin-glucuronide [periplasm] + proton [periplasm] -> 6-hydroxy-fluvastatin-glucuronide [cytosol] + proton [cytosol]

123. beta-glucuronidase reaction product export 6-hydroxy-fluvastatin, periplasmatic (6OHFVStepp)
   6-hydroxy-fluvastatin [cytosol] -> 6-hydroxy-fluvastatin [periplasm]

124. 6-hydroxy-fluvastatin diffusion extracellular to periplasm (6OHFVStex)
   6-hydroxy-fluvastatin [extracellular space] <-> 6-hydroxy-fluvastatin [periplasm]

125. 7-beta-OH-gliclazide-glucuronide diffusion extracellular to periplasm (7BHGLZGLCtex)
   7-beta-OH-gliclazide-glucuronide [extracellular space] <-> 7-beta-OH-gliclazide-glucuronide [periplasm]

126. Glucuronate transport in via proton symport (in),7-beta-OH-gliclazide-glucuronide, periplasmatic (7BHGLZGLCt2pp)
   7-beta-OH-gliclazide-glucuronide [periplasm] + proton [periplasm] -> 7-beta-OH-gliclazide-glucuronide [cytosol] + proton [cytosol]

127. beta-glucuronidase reaction product export,7-beta-OH-gliclazide, periplasmatic (7BHGLZtepp)
   7-beta-OH-gliclazide [cytosol] -> 7-beta-OH-gliclazide [periplasm]

128. 7-beta-OH-gliclazide diffusion extracellular to periplasm (7BHGLZtex)
   7-beta-OH-gliclazide [extracellular space] <-> 7-beta-OH-gliclazide [periplasm]

129. 7-Dehydrochenodeoxycholate diffusion extracellular to periplasm (7DHCDCHOLtex)
   7-Dehydrochenodeoxycholate [extracellular space] <-> 7-Dehydrochenodeoxycholate [periplasm]

130. 3alpha,12alpha-Dihydroxy-7-oxo-5beta-cholanate diffusion extracellular to periplasm (7OCHOLATEtex)
   3alpha,12alpha-Dihydroxy-7-oxo-5beta-cholanate [extracellular space] <-> 3alpha,12alpha-Dihydroxy-7-oxo-5beta-cholanate [periplasm]

131. Bile acid transport, 7-Dehydrocholate, periplasmatic (BIACt4pp)
   3alpha,12alpha-Dihydroxy-7-oxo-5beta-cholanate [periplasm] + proton [periplasm] <-> 3alpha,12alpha-Dihydroxy-7-oxo-5beta-cholanate [cytosol] + proton [cytosol]

132. 7-hydroxy-Efavirenz Glucuronide diffusion extracellular to periplasm (7OH_EFV_GLCtex)
   7-hydroxy-Efavirenz Glucuronide [extracellular space] <-> 7-hydroxy-Efavirenz Glucuronide [periplasm]

133. Glucuronate transport in via proton symport 7-hydroxy-Efavirenz Glucuronide, periplasmatic (7OH_EFV_GLCt2pp)
   7-hydroxy-Efavirenz Glucuronide [periplasm] + proton [periplasm] -> 7-hydroxy-Efavirenz Glucuronide [cytosol] + proton [cytosol]

134. beta-glucuronidase reaction product export 7-hydroxy-Efavirenz, periplasmatic (7OH_EFVtepp)
   7-hydroxy-Efavirenz [cytosol] -> 7-hydroxy-Efavirenz [periplasm]

135. 7-hydroxy-Efavirenz diffusion extracellular to periplasm (7OH_EFVtex)
   7-hydroxy-Efavirenz [extracellular space] <-> 7-hydroxy-Efavirenz [periplasm]

136. 8,14-Dihydroxyefavirenz Glucuronide diffusion extracellular to periplasm (814DIOH_EFV_GLCtex)
   8,14-Dihydroxyefavirenz Glucuronide [extracellular space] <-> 8,14-Dihydroxyefavirenz Glucuronide [periplasm]

137. Glucuronate transport in via proton symport 8 14-Dihydroxyefavirenz Glucuronide, periplasmatic (814DIOH_EFV_GLCt2pp)
   8,14-Dihydroxyefavirenz Glucuronide [periplasm] + proton [periplasm] -> 8,14-Dihydroxyefavirenz Glucuronide [cytosol] + proton [cytosol]

138. beta-glucuronidase reaction product export 8 14-Dihydroxyefavirenz, periplasmatic (814DIOH_EFVtepp)
   8,14-Dihydroxyefavirenz [cytosol] -> 8,14-Dihydroxyefavirenz [periplasm]

139. 8,14-Dihydroxyefavirenz diffusion extracellular to periplasm (814DIOH_EFVtex)
   8,14-Dihydroxyefavirenz [extracellular space] <-> 8,14-Dihydroxyefavirenz [periplasm]

140. 8-hydroxy-Efavirenz Glucuronide diffusion extracellular to periplasm (8OH_EFV_GLCtex)
   8-hydroxy-Efavirenz Glucuronide [extracellular space] <-> 8-hydroxy-Efavirenz Glucuronide [periplasm]

141. Glucuronate transport in via proton symport 8-hydroxy-Efavirenz Glucuronide, periplasmatic (8OH_EFV_GLCt2pp)
   8-hydroxy-Efavirenz Glucuronide [periplasm] + proton [periplasm] -> 8-hydroxy-Efavirenz Glucuronide [cytosol] + proton [cytosol]

142. beta-glucuronidase reaction product export 8-hydroxy-Efavirenz, periplasmatic (8OH_EFVtepp)
   8-hydroxy-Efavirenz [cytosol] -> 8-hydroxy-Efavirenz [periplasm]

143. 8-hydroxy-Efavirenz diffusion extracellular to periplasm (8OH_EFVtex)
   8-hydroxy-Efavirenz [extracellular space] <-> 8-hydroxy-Efavirenz [periplasm]

144. N-Acetyl-5-Aminosalicylic Acid permease, periplasmatic (AC5ASAppp)
   N-Acetyl-5-Aminosalicylic Acid [cytosol] <-> N-Acetyl-5-Aminosalicylic Acid [periplasm]

145. N-Acetyl-5-Aminosalicylic Acid diffusion extracellular to periplasm (AC5ASAtex)
   N-Acetyl-5-Aminosalicylic Acid [extracellular space] <-> N-Acetyl-5-Aminosalicylic Acid [periplasm]

146. acetoacetate diffusion extracellular to periplasm (ACACtex)
   Acetoacetate [extracellular space] <-> Acetoacetate [periplasm]

147. Acetoacetate Transport via Proton Symport, periplasmatic (ACACt2pp)
   Acetoacetate [periplasm] + proton [periplasm] <-> Acetoacetate [cytosol] + proton [cytosol]

148. acetaldehyde diffusion extracellular to periplasm (ACALDtex)
   Acetaldehyde [extracellular space] <-> Acetaldehyde [periplasm]

149. Acetaldehyde Reversible Transport, periplasmatic (ACALDtpp)
   Acetaldehyde [periplasm] <-> Acetaldehyde [cytosol]

150. N-acetyl-D-glucosamine diffusion extracellular to periplasm (ACGAMtex)
   N-acetyl-D-glucosamine [extracellular space] <-> N-acetyl-D-glucosamine [periplasm]

151. N-Acetyl-D-glucosamine transport via PEP:Pyr PTS, periplasmatic (ACGAptspp)
   N-acetyl-D-glucosamine [periplasm] + Phosphoenolpyruvate [cytosol] -> N-acetyl-D-glucosamine 6-phosphate(2-) [cytosol] + Pyruvate [cytosol]

152. N-Acetylisoniazid permease, periplasmatic (ACISNZDppp)
   N-Acetylisoniazid [cytosol] <-> N-Acetylisoniazid [periplasm]

153. N-Acetylisoniazid diffusion extracellular to periplasm (ACISNZDtex)
   N-Acetylisoniazid [extracellular space] <-> N-Acetylisoniazid [periplasm]

154. Acetaminophen glucuronide diffusion extracellular to periplasm (ACMPGLUtex)
   Acetaminophen glucuronide [extracellular space] <-> Acetaminophen glucuronide [periplasm]

155. Glucuronate transport in via proton symport Acetaminophen glucuronide, periplasmatic (ACMPGLUt2pp)
   Acetaminophen glucuronide [periplasm] + proton [periplasm] -> Acetaminophen glucuronide [cytosol] + proton [cytosol]

156. Acetaminophen Glucuronide diffusion extracellular to periplasm (ACMP_GLCtex)
   Acetaminophen Glucuronide [extracellular space] <-> Acetaminophen Glucuronide [periplasm]

157. Glucuronate transport in via proton symport Acetaminophen Glucuronide, periplasmatic (ACMP_GLCt2pp)
   Acetaminophen Glucuronide [periplasm] + proton [periplasm] -> Acetaminophen Glucuronide [cytosol] + proton [cytosol]

158. beta-glucuronidase reaction product export Acetaminophen, periplasmatic (ACMPtepp)
   acetaminophen/ paracetamol [cytosol] -> acetaminophen/ paracetamol [periplasm]

159. acetaminophen/ paracetamol diffusion extracellular to periplasm (ACMPtex)
   acetaminophen/ paracetamol [extracellular space] <-> acetaminophen/ paracetamol [periplasm]

160. Acetyl 4-Aminobenzoylglycine Glucuronide diffusion extracellular to periplasm (AC_AMN_B_GLY_GLCtex)
   Acetyl 4-Aminobenzoylglycine Glucuronide [extracellular space] <-> Acetyl 4-Aminobenzoylglycine Glucuronide [periplasm]

161. Glucuronate transport in via proton symport Acetyl 4-Aminobenzoylglycine Glucuronide, periplasmatic (AC_AMN_B_GLY_GLCt2pp)
   Acetyl 4-Aminobenzoylglycine Glucuronide [periplasm] + proton [periplasm] -> Acetyl 4-Aminobenzoylglycine Glucuronide [cytosol] + proton [cytosol]

162. beta-glucuronidase reaction product export Acetyl 4-Aminobenzoylglycine, periplasmatic (AC_AMN_B_GLYtepp)
   Acetyl 4-Aminobenzoylglycine [cytosol] -> Acetyl 4-Aminobenzoylglycine [periplasm]

163. Acetyl 4-Aminobenzoylglycine diffusion extracellular to periplasm (AC_AMN_B_GLYtex)
   Acetyl 4-Aminobenzoylglycine [extracellular space] <-> Acetyl 4-Aminobenzoylglycine [periplasm]

164. acetate diffusion extracellular to periplasm (ACtex)
   Acetate [extracellular space] <-> Acetate [periplasm]

165. acetate transporter, periplasmatic (ACtrpp)
   Acetate [periplasm] <-> Acetate [cytosol]

166. Adenosine diffusion extracellular to periplasm (ADNtex)
   Adenosine [extracellular space] <-> Adenosine [periplasm]

167. Adenosine Transport Cnt3, periplasmatic (ADNCNT3tcpp)
   Adenosine [periplasm] + proton [periplasm] <-> Adenosine [cytosol] + proton [cytosol]

168. Adenosylcobalamin diffusion extracellular to periplasm (ADOCBLtex)
   Adenosylcobalamin [extracellular space] <-> Adenosylcobalamin [periplasm]

169. Adenosylcobalamin transport via ABC system, periplasmatic (ADOCBLabcpp)
   Adenosylcobalamin [periplasm] + ATP [cytosol] + Water [cytosol] -> Adenosylcobalamin [cytosol] + ADP [cytosol] + proton [cytosol] + hydrogenphosphate [cytosol]

170. Release of B12 by SIMPle Diffusion, periplasmatic (CBLTDepp)
   Adenosylcobalamin [cytosol] -> Adenosylcobalamin [periplasm]

171. 2-Oxoglutarate diffusion extracellular to periplasm (AKGtex)
   2-Oxoglutarate [extracellular space] <-> 2-Oxoglutarate [periplasm]

172. 2-oxoglutarate reversible transport via symport, periplasmatic (AKGt2rpp)
   2-Oxoglutarate [periplasm] + proton [periplasm] <-> 2-Oxoglutarate [cytosol] + proton [cytosol]

173. L-alanyl-L-aspartate diffusion extracellular to periplasm (ALAASPtex)
   L-alanyl-L-aspartate [extracellular space] <-> L-alanyl-L-aspartate [periplasm]

174. L-alanyl-L-aspartate transport via ABC system, periplasmatic (ALAASPabcpp)
   L-alanyl-L-aspartate [periplasm] + ATP [cytosol] + Water [cytosol] -> ADP [cytosol] + L-alanyl-L-aspartate [cytosol] + proton [cytosol] + hydrogenphosphate [cytosol]

175. L-alanyl-L-glutamine diffusion extracellular to periplasm (ALAGLNtex)
   L-alanyl-L-glutamine [extracellular space] <-> L-alanyl-L-glutamine [periplasm]